Sulfur metabolism in Eubacterium oxidoreducens
Subsystem of 1732.0 (lanl/friendlyNets), a genome-scale metabolic model of Eubacterium oxidoreducens. It holds 3 reactions and 3 genes.
The model file names no subsystems; reactions are grouped by the subsystem or pathway that their identifiers have in BiGG, VMH, KEGG or MetaCyc, so a group may be only a fragment of its pathway.

1. AMP,sulfite:acceptor oxidoreductase (adenosine-5'-phosphosulfate-forming) (rxn11934_c0), EC 1.8.99.2
   APS + FADH2 → FAD + AMP + 2 H+ + Sulfite  (cytosol)
   Genes: SDB17562.1 and SDB17551.1

2. hydrogen-sulfide:NADP+ oxidoreductase (rxn00623_c0), EC 1.8.1.2, 1.8.2.2
   3 NADPH + 3 H+ + Sulfite → 3 H2O + 3 NADP + H2S  (cytosol)

3. adenosine 3',5'-bisphosphate,sulfite:oxidized-thioredoxin oxidoreductase (3'-phosphoadenosine-5'-phosphosulfate -forming) (rxn05239_c0), EC 1.8.4.8
   3-phosphoadenylylsulfate + trdrd → Adenosine 3-5-bisphosphate + H+ + Sulfite + trdox  (cytosol)
   Genes: SDB06567.1